ArabidopsisCoreModel (ankueken/concordant_complexes): sucrose synthesis, gluconeogenesis, glycolysis
Organism: Arabidopsis thaliana
3 reactions and 10 genes.

1. TP isomerase (TPI_c), EC 5.3.1.1
   Glyceraldehyde 3-phosphate <=> Dihydroxyacetone phosphate  (cytosol)
   Genes: 2* (TPI [AT3G55440] or TIM [AT2G21170])

2. FBP aldolase (FBPA_c), EC 4.1.2.13
   Glyceraldehyde 3-phosphate + Dihydroxyacetone phosphate <=> Fructose 1,6-bisphosphate  (cytosol)
   Genes: 4* (FBA7 [AT4G26520] or FBA5 [AT4G26530] or FBA8 [AT3G52930] or FBA6 [AT2G36460] or FBA4 [AT5G03690])

3. FBPase_c, EC 3.1.3.11
   Fructose 1,6-bisphosphate + H2O, water => Orthophosphate + Fructose 6-phosphate  (cytosol)
   Genes: 4* (FBP [AT1G43670])

Genes: 2*, TPI, TIM, 4*, FBA7, FBA5, FBA8, FBA6, FBA4, FBP